One subsystem of 1496.5985.PATRIC.KEGGprot.bhi (csbl/cdifficile_diet_interactions), a genome-scale metabolic model of an organism or community that the file does not name: 16 reactions and 33 genes.
The model file names no subsystems; reactions are grouped by the subsystem or pathway that their identifiers have in BiGG, VMH, KEGG or MetaCyc, so a group may be only a fragment of its pathway.
Identifiers like cbe:Cbei_1772 are KEGG genes, often of other species, which seem to stand in for this genome's matching genes.

1. beta-D-Glucose 1-phosphate 1,6-phosphomutase, EC 5.4.2.6
   beta-D-Glucose 1-phosphate <=> beta-D-Glucose 6-phosphate  (cytosol)
   Genes: cbe:Cbei_1772 or cdc:CD196_2925 or cdf:CD630_21890

2. R06212, EC 2.7.1.69
   Sucrose + Protein N-pros-phosphohistidine <=> 6-Phosphosucrose + Protein histidine  (cytosol)
   Genes: cdf:CD630_04690 or rum:CK1_30570 or wjo:FOL01_1160 or arf:AR1Y2_1023 or ljh:LJP_1694c

3. Beta-Fructofuranosidase, EC 3.2.1.26
   H2O + 6-Phosphosucrose <=> D-glucose-6-phosphate + D-Fructose  (cytosol)
   Genes: bcoh:BC6307_05690

4. Protein-N(pai)-phosphohistidine:sugar N(pai)-phosphotransferase, EC 2.7.1.69
   Maltose + Protein N-pros-phosphohistidine <=> maltose-6-phosphate + Protein histidine  (cytosol)
   Genes: cdf:CD630_30610 or cdf:CD630_30270 or cdf:CD630_31030 or cdf:CD630_30300 or cdc:CD196_2357 or cdf:CD630_25100 or pdc:CDIF630_03341

5. Maltose-6'-phosphate 6-phosphoglucohydrolase, EC 3.2.1.122
   H2O + maltose-6-phosphate <=> ALPHA-D-GLUCOSE + 6-O-phosphonato-alpha-D-glucopyranose  (cytosol)
   Genes: cdf:CD630_08640 or elp:P12B_c3817 or cdf:CD630_30600 or cdf:CD630_25090

6. Alpha,Alpha-Trehalose-6-Phosphate Phosphoglucohydrolase, EC 3.2.1.122
   H2O + Trehalose 6-phosphate <=> ALPHA-D-GLUCOSE + 6-O-phosphonato-alpha-D-glucopyranose  (cytosol)
   Genes: cdf:CD630_08640 or cdf:CD630_30910 or elp:P12B_c3817 or cdf:CD630_30600 or cdf:CD630_25090

7. Maltose:phosphate 1-beta-D-glucosyltransferase, EC 2.4.1.8
   beta-D-Glucose 1-phosphate + ALPHA-D-GLUCOSE => Phosphate + Maltose  (cytosol)
   Genes: cdf:CD630_21880

8. maltose glucohydrolase, EC 3.2.1.20
   H2O + Maltose <=> 2 ALPHA-D-GLUCOSE  (cytosol)
   Genes: cdf:CD630_04680 or bif:N288_07385

9. R06088, EC 3.2.1.20, 3.2.1.26, 3.2.1.48
   H2O + Sucrose <=> FRUCTOSE + ALPHA-D-GLUCOSE  (cytosol)
   Genes: cdf:CD630_04680 or bcoh:BC6307_05690 or bif:N288_07385

10. Alpha,Alpha-Trehalose:Orthophosphate Beta-D-Glucosyltransferase, EC 2.4.1.64
   beta-D-Glucose 1-phosphate + ALPHA-D-GLUCOSE => Phosphate + TRHL  (cytosol)
   Genes: cdf:CD630_31290

11. rxn11965, EC 2.7.1.69
   TRHL + Protein N-pros-phosphohistidine <=> Trehalose 6-phosphate + Protein histidine  (cytosol)
   Genes: cdf:CD630_30270 or cdf:CD630_31030 or cdc:CD196_2357 or cpas:Clopa_0496 or pdc:CDIF630_03341

12. Hexokinase, EC 2.7.1.1, 2.7.1.4
   ATP + FRUCTOSE <=> ADP + H+ + 6-O-phosphonato-beta-D-fructofuranose  (cytosol)
   Genes: cdf:CD630_18060

13. 1,4-alpha-D-Glucan:orthophosphate alpha-D-glucosyltransferase, EC 2.4.1.1
   Amylose + Glucose-1-phosphate <=> Starch + Phosphate  (cytosol)
   Genes: pdc:CDIF630_01005 or theu:HPC62_18380

14. D-Glucoside glucohydrolase, EC 3.2.1.21
   D-Glucoside + H2O <=> ROH + D-Glucose  (cytosol)
   Genes: noa:BKM31_32915 or now:GBF35_11770

15. Cellobiose Glucohydrolase, EC 3.2.1.21
   CELB + H2O <=> 2 beta-D-Glucose  (cytosol)
   Genes: noa:BKM31_32915 or now:GBF35_11770

16. Adenosine Diphosphate Glucose Pyrophosphorylase, EC 2.7.7.27
   ATP + Glucose-1-phosphate => ADPglucose + PPi  (cytosol)
   Genes: cdf:CD630_08820 or cdf:CD630_08830

Genes: cbe:Cbei_1772, cdc:CD196_2925, cdf:CD630_21890, cdf:CD630_04690, rum:CK1_30570, wjo:FOL01_1160, arf:AR1Y2_1023, ljh:LJP_1694c, cdf:CD630_30610, cdf:CD630_30270, cdf:CD630_31030, cdf:CD630_30300, cdc:CD196_2357, cdf:CD630_25100, pdc:CDIF630_03341, cpas:Clopa_0496, pdc:CDIF630_01005, theu:HPC62_18380, cdf:CD630_08640, elp:P12B_c3817, cdf:CD630_30600, cdf:CD630_25090, cdf:CD630_30910, cdf:CD630_21880, cdf:CD630_04680, bif:N288_07385, bcoh:BC6307_05690, cdf:CD630_31290, noa:BKM31_32915, now:GBF35_11770, cdf:CD630_08820, cdf:CD630_08830, cdf:CD630_18060

Subsystem: Starch and sucrose metabolism